One subsystem of AGORA 1.03 Weissella paramesenteroides ATCC 33313, a genome-scale metabolic model of Weissella paramesenteroides ATCC 33313: 3 reactions and 2 genes.

1. fumarate reductase
   Fumarate + Ubiquinol-8 -> Ubiquinone-8 + Succinate  (cytosol)

2. malic enzyme (NAD), EC 1.1.1.38, 1.1.1.39
   (S)-malate(2-) + NAD+ -> CO2 + NADH + pyruvate  (cytosol)
   Genes: 585506.3.peg.92

3. pyruvate carboxylase, EC 6.4.1.1
   ATP + Bicarbonate + pyruvate -> ADP + H+ + Oxaloacetate + phosphate  (cytosol)
   Genes: 585506.3.peg.144

Genes: 585506.3.peg.92, 585506.3.peg.144

Subsystem: Citric acid cycle